# Fatty acid metabolism - Gordonia sp. PS3
KEGG pathway gop01212
Organism: Gordonia sp. PS3 (Prokaryotes > Bacteria > Actinomycetota > Gordonia)
The steps and any description are KEGG's general ones. This genome's genes are matched to them by orthology.
Only part of this genome's gene assignments is listed here.
Class: Pathway map

[beta-Oxidation (module M00087, complete in this genome)]
1. Palmitoyl-CoA => trans-Hexadec-2-enoyl-CoA. Palmitoyl-CoA + FAD <=> trans-Hexadec-2-enoyl-CoA + FADH2 (R01279, EC 1.3.3.6, 1.3.8.7, 1.3.8.8). Catalysed by acyl-CoA oxidase: ACE11G_09500; acyl-CoA dehydrogenase: ACE11G_00170, ACE11G_01015, ACE11G_04500, ACE11G_09885, ACE11G_14605; long-chain-acyl-CoA dehydrogenase: ACE11G_11340, ACE11G_13100.
2. trans-Hexadec-2-enoyl-CoA <=> (S)-3-Hydroxyhexadecanoyl-CoA. (S)-3-Hydroxyhexadecanoyl-CoA <=> trans-Hexadec-2-enoyl-CoA + H2O (R04738, EC 4.2.1.17). Catalysed by enoyl-CoA hydratase: ACE11G_05270, ACE11G_15050; 3-hydroxyacyl-CoA dehydrogenase / enoyl-CoA hydratase / 3-hydroxybutyryl-CoA epimerase: ACE11G_01055.
3. (S)-3-Hydroxyhexadecanoyl-CoA <=> 3-Oxopalmitoyl-CoA. (S)-3-Hydroxyhexadecanoyl-CoA + NAD+ <=> 3-Oxopalmitoyl-CoA + NADH + H+ (R04737, EC 1.1.1.35). Catalysed by 3-hydroxyacyl-CoA dehydrogenase / enoyl-CoA hydratase / 3-hydroxybutyryl-CoA epimerase: ACE11G_01055.
4. 3-Oxopalmitoyl-CoA <=> Tetradecanoyl-CoA + Acetyl-CoA. Tetradecanoyl-CoA + Acetyl-CoA <=> CoA + 3-Oxopalmitoyl-CoA (R03991, EC 2.3.1.16). Catalysed by acetyl-CoA acyltransferase: ACE11G_02645, ACE11G_11040, ACE11G_15615.
5. Tetradecanoyl-CoA => trans-Tetradec-2-enoyl-CoA. Tetradecanoyl-CoA + FAD <=> trans-Tetradec-2-enoyl-CoA + FADH2 (R03990, EC 1.3.3.6, 1.3.8.7, 1.3.8.8). Catalysed by acyl-CoA oxidase: ACE11G_09500; acyl-CoA dehydrogenase: ACE11G_00170, ACE11G_01015, ACE11G_04500, ACE11G_09885, ACE11G_14605; long-chain-acyl-CoA dehydrogenase: ACE11G_11340, ACE11G_13100.
6. trans-Tetradec-2-enoyl-CoA <=> (S)-3-Hydroxytetradecanoyl-CoA. (S)-3-Hydroxytetradecanoyl-CoA <=> trans-Tetradec-2-enoyl-CoA + H2O (R04740, EC 4.2.1.17). Catalysed by enoyl-CoA hydratase: ACE11G_05270, ACE11G_15050; 3-hydroxyacyl-CoA dehydrogenase / enoyl-CoA hydratase / 3-hydroxybutyryl-CoA epimerase: ACE11G_01055.
7. (S)-3-Hydroxytetradecanoyl-CoA <=> 3-Oxotetradecanoyl-CoA. (S)-3-Hydroxytetradecanoyl-CoA + NAD+ <=> 3-Oxotetradecanoyl-CoA + NADH (R04739, EC 1.1.1.35). Catalysed by 3-hydroxyacyl-CoA dehydrogenase / enoyl-CoA hydratase / 3-hydroxybutyryl-CoA epimerase: ACE11G_01055.
8. 3-Oxotetradecanoyl-CoA <=> Lauroyl-CoA + Acetyl-CoA. Lauroyl-CoA + Acetyl-CoA <=> CoA + 3-Oxotetradecanoyl-CoA (R03858, EC 2.3.1.16). Catalysed by acetyl-CoA acyltransferase: ACE11G_02645, ACE11G_11040, ACE11G_15615.
9. Lauroyl-CoA => 2-trans-Dodecenoyl-CoA. Lauroyl-CoA + FAD <=> 2-trans-Dodecenoyl-CoA + FADH2 (R03857, EC 1.3.3.6, 1.3.8.7, 1.3.8.8). Catalysed by acyl-CoA oxidase: ACE11G_09500; acyl-CoA dehydrogenase: ACE11G_00170, ACE11G_01015, ACE11G_04500, ACE11G_09885, ACE11G_14605; long-chain-acyl-CoA dehydrogenase: ACE11G_11340, ACE11G_13100.
10. 2-trans-Dodecenoyl-CoA <=> (S)-3-Hydroxydodecanoyl-CoA. (S)-3-Hydroxydodecanoyl-CoA <=> 2-trans-Dodecenoyl-CoA + H2O (R04170, EC 4.2.1.17). Catalysed by enoyl-CoA hydratase: ACE11G_05270, ACE11G_15050; 3-hydroxyacyl-CoA dehydrogenase / enoyl-CoA hydratase / 3-hydroxybutyryl-CoA epimerase: ACE11G_01055.
11. (S)-3-Hydroxydodecanoyl-CoA <=> 3-Oxododecanoyl-CoA. (S)-3-Hydroxydodecanoyl-CoA + NAD+ <=> 3-Oxododecanoyl-CoA + NADH + H+ (R04741, EC 1.1.1.35). Catalysed by 3-hydroxyacyl-CoA dehydrogenase / enoyl-CoA hydratase / 3-hydroxybutyryl-CoA epimerase: ACE11G_01055.
12. 3-Oxododecanoyl-CoA <=> Decanoyl-CoA + Acetyl-CoA. Decanoyl-CoA + Acetyl-CoA <=> CoA + 3-Oxododecanoyl-CoA (R04742, EC 2.3.1.16). Catalysed by acetyl-CoA acyltransferase: ACE11G_02645, ACE11G_11040, ACE11G_15615.
13. Decanoyl-CoA => trans-Dec-2-enoyl-CoA. Decanoyl-CoA + FAD <=> trans-Dec-2-enoyl-CoA + FADH2 (R04754, EC 1.3.3.6, 1.3.8.7, 1.3.8.8). Catalysed by acyl-CoA oxidase: ACE11G_09500; acyl-CoA dehydrogenase: ACE11G_00170, ACE11G_01015, ACE11G_04500, ACE11G_09885, ACE11G_14605; long-chain-acyl-CoA dehydrogenase: ACE11G_11340, ACE11G_13100.
14. trans-Dec-2-enoyl-CoA <=> (S)-Hydroxydecanoyl-CoA. (S)-Hydroxydecanoyl-CoA <=> trans-Dec-2-enoyl-CoA + H2O (R04744, EC 4.2.1.17). Catalysed by enoyl-CoA hydratase: ACE11G_05270, ACE11G_15050; 3-hydroxyacyl-CoA dehydrogenase / enoyl-CoA hydratase / 3-hydroxybutyryl-CoA epimerase: ACE11G_01055.
15. (S)-Hydroxydecanoyl-CoA <=> 3-Oxodecanoyl-CoA. Reaction R04743.
16. 3-Oxodecanoyl-CoA <=> Octanoyl-CoA + Acetyl-CoA. Octanoyl-CoA + Acetyl-CoA <=> CoA + 3-Oxodecanoyl-CoA (R03778, EC 2.3.1.16). Catalysed by acetyl-CoA acyltransferase: ACE11G_02645, ACE11G_11040, ACE11G_15615.
17. Octanoyl-CoA => trans-Oct-2-enoyl-CoA. Octanoyl-CoA + FAD <=> trans-Oct-2-enoyl-CoA + FADH2 (R03777, EC 1.3.3.6, 1.3.8.7, 1.3.8.8). Catalysed by acyl-CoA oxidase: ACE11G_09500; acyl-CoA dehydrogenase: ACE11G_00170, ACE11G_01015, ACE11G_04500, ACE11G_09885, ACE11G_14605; long-chain-acyl-CoA dehydrogenase: ACE11G_11340, ACE11G_13100.
18. trans-Oct-2-enoyl-CoA <=> (S)-3-Hydroxyoctanoyl-CoA. (S)-3-Hydroxyoctanoyl-CoA <=> trans-Oct-2-enoyl-CoA + H2O (R04746, EC 4.2.1.17). Catalysed by enoyl-CoA hydratase: ACE11G_05270, ACE11G_15050; 3-hydroxyacyl-CoA dehydrogenase / enoyl-CoA hydratase / 3-hydroxybutyryl-CoA epimerase: ACE11G_01055.
19. (S)-3-Hydroxyoctanoyl-CoA <=> 3-Oxooctanoyl-CoA. (S)-3-Hydroxyoctanoyl-CoA + NAD+ <=> 3-Oxooctanoyl-CoA + NADH + H+ (R04745, EC 1.1.1.35). Catalysed by 3-hydroxyacyl-CoA dehydrogenase / enoyl-CoA hydratase / 3-hydroxybutyryl-CoA epimerase: ACE11G_01055.
20. 3-Oxooctanoyl-CoA <=> Hexanoyl-CoA + Acetyl-CoA. Hexanoyl-CoA + Acetyl-CoA <=> CoA + 3-Oxooctanoyl-CoA (R04747, EC 2.3.1.16). Catalysed by acetyl-CoA acyltransferase: ACE11G_02645, ACE11G_11040, ACE11G_15615.
21. Hexanoyl-CoA => trans-Hex-2-enoyl-CoA. Hexanoyl-CoA + FAD <=> trans-Hex-2-enoyl-CoA + FADH2 (R04751, EC 1.3.3.6, 1.3.8.7, 1.3.8.8). Catalysed by acyl-CoA oxidase: ACE11G_09500; acyl-CoA dehydrogenase: ACE11G_00170, ACE11G_01015, ACE11G_04500, ACE11G_09885, ACE11G_14605; long-chain-acyl-CoA dehydrogenase: ACE11G_11340, ACE11G_13100.
22. trans-Hex-2-enoyl-CoA <=> (S)-Hydroxyhexanoyl-CoA. (S)-Hydroxyhexanoyl-CoA <=> trans-Hex-2-enoyl-CoA + H2O (R04749, EC 4.2.1.17). Catalysed by enoyl-CoA hydratase: ACE11G_05270, ACE11G_15050; 3-hydroxyacyl-CoA dehydrogenase / enoyl-CoA hydratase / 3-hydroxybutyryl-CoA epimerase: ACE11G_01055.
23. (S)-Hydroxyhexanoyl-CoA <=> 3-Oxohexanoyl-CoA. (S)-Hydroxyhexanoyl-CoA + NAD+ <=> 3-Oxohexanoyl-CoA + NADH + H+ (R04748, EC 1.1.1.35). Catalysed by 3-hydroxyacyl-CoA dehydrogenase / enoyl-CoA hydratase / 3-hydroxybutyryl-CoA epimerase: ACE11G_01055.
24. 3-Oxohexanoyl-CoA <=> Butanoyl-CoA + Acetyl-CoA. Acetyl-CoA + Butanoyl-CoA <=> CoA + 3-Oxohexanoyl-CoA (R01177, EC 2.3.1.16, 2.3.1.9). Catalysed by acetyl-CoA C-acetyltransferase: ACE11G_01050, ACE11G_04955, ACE11G_11265, ACE11G_11550, ACE11G_12960, ACE11G_15590, ACE11G_16055, ACE11G_16245, ACE11G_16445; acetyl-CoA acyltransferase: ACE11G_02645, ACE11G_11040, ACE11G_15615.
25. Butanoyl-CoA <=> Crotonoyl-CoA. Butanoyl-CoA + FAD <=> FADH2 + Crotonoyl-CoA (R01175, EC 1.3.3.6, 1.3.8.7). Catalysed by acyl-CoA oxidase: ACE11G_09500; acyl-CoA dehydrogenase: ACE11G_00170, ACE11G_01015, ACE11G_04500, ACE11G_09885, ACE11G_14605.
26. Crotonoyl-CoA <=> (S)-3-Hydroxybutanoyl-CoA. (S)-3-Hydroxybutanoyl-CoA <=> Crotonoyl-CoA + H2O (R03026, EC 4.2.1.17). Catalysed by enoyl-CoA hydratase: ACE11G_05270, ACE11G_15050; 3-hydroxyacyl-CoA dehydrogenase / enoyl-CoA hydratase / 3-hydroxybutyryl-CoA epimerase: ACE11G_01055.
27. (S)-3-Hydroxybutanoyl-CoA <=> Acetoacetyl-CoA. (S)-3-Hydroxybutanoyl-CoA + NAD+ <=> Acetoacetyl-CoA + NADH + H+ (R01975, EC 1.1.1.35). Catalysed by 3-hydroxyacyl-CoA dehydrogenase / enoyl-CoA hydratase / 3-hydroxybutyryl-CoA epimerase: ACE11G_01055.
28. Acetoacetyl-CoA <=> Acetyl-CoA. 2 Acetyl-CoA <=> CoA + Acetoacetyl-CoA (R00238, EC 2.3.1.16, 2.3.1.9). Catalysed by acetyl-CoA C-acetyltransferase: ACE11G_01050, ACE11G_04955, ACE11G_11265, ACE11G_11550, ACE11G_12960, ACE11G_15590, ACE11G_16055, ACE11G_16245, ACE11G_16445; acetyl-CoA acyltransferase: ACE11G_02645, ACE11G_11040, ACE11G_15615.

[Further reactions]
  Acetoacetyl-[acp] => (3R)-3-Hydroxybutanoyl-[acyl-carrier protein]. (3R)-3-Hydroxybutanoyl-[acyl-carrier protein] + NADP+ <=> Acetoacetyl-[acp] + NADPH + H+ (R04533, EC 1.1.1.100). Catalysed by 3-oxoacyl-[acyl-carrier protein] reductase: fabG (ACE11G_00670), fabG (ACE11G_09900), ACE11G_16250.
  3-Oxohexanoyl-[acp] => (3R)-3-Hydroxyhexanoyl-[acyl-carrier protein]. (3R)-3-Hydroxyhexanoyl-[acyl-carrier protein] + NADP+ <=> 3-Oxohexanoyl-[acp] + NADPH + H+ (R04953, EC 1.1.1.100). Catalysed by 3-oxoacyl-[acyl-carrier protein] reductase: fabG, ACE11G_16250.
  3-Oxooctanoyl-[acp] => (3R)-3-Hydroxyoctanoyl-[acyl-carrier protein]. (3R)-3-Hydroxyoctanoyl-[acyl-carrier protein] + NADP+ <=> 3-Oxooctanoyl-[acp] + NADPH + H+ (R04536, EC 1.1.1.100). Catalysed by 3-oxoacyl-[acyl-carrier protein] reductase: fabG, ACE11G_16250.
  3-Oxodecanoyl-[acp] => (3R)-3-Hydroxydecanoyl-[acyl-carrier protein]. (3R)-3-Hydroxydecanoyl-[acyl-carrier protein] + NADP+ <=> 3-Oxodecanoyl-[acp] + NADPH (R04534, EC 1.1.1.100). Catalysed by 3-oxoacyl-[acyl-carrier protein] reductase: fabG, ACE11G_16250.
  3-Oxododecanoyl-[acp] => (3R)-3-Hydroxydodecanoyl-[acyl-carrier protein]. (3R)-3-Hydroxydodecanoyl-[acyl-carrier protein] + NADP+ <=> 3-Oxododecanoyl-[acp] + NADPH + H+ (R04964, EC 1.1.1.100). Catalysed by 3-oxoacyl-[acyl-carrier protein] reductase: fabG, ACE11G_16250.
  3-Oxotetradecanoyl-[acp] => (3R)-3-Hydroxytetradecanoyl-[acyl-carrier protein]. (3R)-3-Hydroxytetradecanoyl-[acyl-carrier protein] + NADP+ <=> 3-Oxotetradecanoyl-[acp] + NADPH + H+ (R04566, EC 1.1.1.100). Catalysed by 3-oxoacyl-[acyl-carrier protein] reductase: fabG, ACE11G_16250.
  3-Oxohexadecanoyl-[acp] => (3R)-3-Hydroxypalmitoyl-[acyl-carrier protein]. (3R)-3-Hydroxypalmitoyl-[acyl-carrier protein] + NADP+ <=> 3-Oxohexadecanoyl-[acp] + NADPH + H+ (R04543, EC 1.1.1.100). Catalysed by 3-oxoacyl-[acyl-carrier protein] reductase: fabG, ACE11G_16250.
  (6Z,9Z,12Z,15Z,18Z,21Z)-Tetracosahexaenoyl-CoA => (2E,6Z,9Z,12Z,15Z,18Z,21Z)-Tetracosaheptaenoyl-CoA. (6Z,9Z,12Z,15Z,18Z,21Z)-Tetracosahexaenoyl-CoA + Oxygen <=> (2E,6Z,9Z,12Z,15Z,18Z,21Z)-Tetracosaheptaenoyl-CoA + Hydrogen peroxide (R07934, EC 1.3.3.6). Catalysed by acyl-CoA oxidase: ACE11G_09500.
  (6Z,9Z,12Z,15Z,18Z)-Tetracosapentaenoyl-CoA => (2E,6Z,9Z,12Z,15Z,18Z)-Tetracosahexaenoyl-CoA. (6Z,9Z,12Z,15Z,18Z)-Tetracosapentaenoyl-CoA + Oxygen <=> (2E,6Z,9Z,12Z,15Z,18Z)-Tetracosahexaenoyl-CoA + Hydrogen peroxide (R07950, EC 1.3.3.6). Catalysed by acyl-CoA oxidase: ACE11G_09500.
  Acetyl-CoA => Malonyl-CoA. ATP + Acetyl-CoA + HCO3- <=> ADP + Orthophosphate + Malonyl-CoA (R00742, EC 6.4.1.2). Catalysed by acetyl-CoA/propionyl-CoA/long-chain acyl-CoA carboxylase, biotin carboxylase, biotin carboxyl carrier protein: ACE11G_12115; acetyl-CoA/propionyl-CoA carboxylase carboxyl transferase subunit: ACE11G_06485.
  Malonyl-CoA => Malonyl-[acyl-carrier protein]. Malonyl-CoA + Acyl-carrier protein <=> CoA + Malonyl-[acyl-carrier protein] (R01626, EC 2.3.1.39). Catalysed by [acyl-carrier-protein] S-malonyltransferase: ACE11G_06500.
  Hexadecanoic acid => Palmitoyl-CoA. ATP + Hexadecanoic acid + CoA <=> AMP + Palmitoyl-CoA + Diphosphate (R01280, EC 6.2.1.3). Catalysed by long-chain-fatty-acid---CoA ligase: ACE11G_06655, ACE11G_06665, ACE11G_06900, ACE11G_09860, ACE11G_11415.
  3-Oxostearoyl-[acp] => (3R)-3-Hydroxyoctadecanoyl-[acyl-carrier protein]. 3-Oxostearoyl-[acp] + NADPH + H+ <=> (3R)-3-Hydroxyoctadecanoyl-[acyl-carrier protein] + NADP+ (R07763, EC 1.1.1.100). Catalysed by 3-oxoacyl-[acyl-carrier protein] reductase: fabG, ACE11G_16250.
  Links Octadecanoyl-[acyl-carrier protein] and Oleoyl-[acyl-carrier protein]. Octadecanoyl-[acyl-carrier protein] + 2 Reduced ferredoxin + Oxygen + 2 H+ <=> Oleoyl-[acyl-carrier protein] + 2 Oxidized ferredoxin + 2 H2O (R03370, EC 1.14.19.2). Catalysed by acyl-[acyl-carrier protein] desaturase: ACE11G_03480, ACE11G_10415, ACE11G_12850.

[Modules complete in this genome]
  beta-Oxidation, acyl-CoA synthesis (M00086)
  Fatty acid biosynthesis, elongation (M00083)
  beta-Oxidation (M00087)
